GCA_002222615.2 (dienerlab/2026_strain_course): biotin-carboxyl carrier protein assembly
Organism: an organism or community that the file does not name
3 reactions and 2 genes.

reaction | equation | compartment | EC | gene rule | PMID
rxn05321_c0: Acetyl-CoA carbon-dioxide ligase | Acetyl-CoA + carboxybiotin → Malonyl-CoA + BIOT | cytosol | 2.1.3.15 | - | -
rxn06672_c0: biotin-carboxyl-carrier-protein:carbon-dioxide ligase (ADP-forming) | ATP + H2CO3 + Holo-[carboxylase] → H+ + ADP + Phosphate + Carboxybiotin-carboxyl-carrier protein | cytosol | 6.3.4.14 | CP022412_2_3058 or CP022412_2_3462 | -
rxn06673_c0: Acetyl-CoA:carbon-dioxide ligase (ADP-forming) | Acetyl-CoA + Carboxybiotin-carboxyl-carrier protein → Malonyl-CoA + Holo-[carboxylase] | cytosol | 2.1.3.15 | - | -

Genes: CP022412_2_3058, CP022412_2_3462